Nucleotides in Microvirga massiliensis JC119
Subsystem of EMBL GEMs Microvirga massiliensis JC119, a genome-scale metabolic model of Microvirga massiliensis JC119. It holds 4 reactions and 3 genes.
The model file names no subsystems; reactions are grouped by the subsystem or pathway that their identifiers have in BiGG, VMH, KEGG or MetaCyc, so a group may be only a fragment of its pathway.

- DAMP + DATP <=> 2 DADP in the cytosol. Adenylate kinase (d form), encoded by WP_046865338.1.
- CMP + CTP <=> 2 CDP in the cytosol. Adenylate kinase, encoded by WP_046865338.1.
- CTP + DCMP <=> CDP + DCDP in the cytosol. Adenylate kinase, encoded by WP_046865338.1.
- ATP + H+ + Sulfate => Adenosine 5'-phosphosulfate + Diphosphate in the cytosol. Sulfate adenylyltransferase (EC 2.7.7.4), encoded by WP_046863604.1 and WP_046868953.1.

Genes: WP_046865338.1, WP_046863604.1, WP_046868953.1